One subsystem of AGORA2 Bacillus cereus HuA2 1, a genome-scale metabolic model of Bacillus cereus HuA2 1, version 2.01: 5 reactions and 4 genes.

1. UDP-apiose:apigenin 7-O-beta-D-glucoside 2-O-beta-D-apiofuranosyltransferase
   Apigenin 7-O-beta-D-glucoside + UDP-apiose ⇌ Apigenin 7-O-[beta-D-apiosyl-(1->2)-beta-D-glucoside] + H+ + UDP  (cytosol)
   Genes: IG3_RS19875

2. Beta-2-1 fructan degradation, extracellular, EC 3.2.1.65
   2 H2O + Kestose (2 fru, 1 glc inulin-type fructo-oligosaccharide) → 2 D-Fructose + D-glucose  (extracellular space)

3. Beta-2-1 fructan degradation, extracellular, EC 3.2.1.65
   4 H2O + Kestopentaose (4 fru, 1 glc inulin-type fructo-oligosaccharide) → 4 D-Fructose + D-glucose  (extracellular space)

4. Beta-2-1 fructan degradation, extracellular, EC 3.2.1.65
   3 H2O + Kestotetraose (3 fru, 1 glc inulin-type fructo-oligosaccharide) → 3 D-Fructose + D-glucose  (extracellular space)

5. sucrose hydrolyzing enzyme, EC 3.2.1.26
   H2O + Sucrose → D-Fructose + D-glucose  (cytosol)
   Genes: WP_002139473.1 or WP_043313782.1 or IG3_RS17830
   MetaNetX MNXR93687

Genes: IG3_RS19875, WP_002139473.1, WP_043313782.1, IG3_RS17830

Subsystem: Plant polysaccharide degradation